AGORA2 Helicobacter pylori GAMchJs136i: Reactions with no subsystem
Organism: Helicobacter pylori GAMchJs136i
1 reaction.

1. bio1
   0.0030965 10-Formyltetrahydrofolate + 0.0030965 2-Demethylmenaquinone 8 + 0.0030965 5-Methyltetrahydrofolate + 0.0030965 acyl carrier protein + 0.025011 Peptidoglycan polymer (n subunits) + 0.0030965 Adenosylcobalamin + 0.42793 L-alanine + 0.0030965 S-Adenosyl-L-methionine + 0.2467 L-arginine + 0.20083 L-asparagine + 0.20083 L-aspartate + 40.1102 ATP + 0.0030965 calcium(2+) + 0.0030965 Chloride + 0.010648 cardiolipin (tetraoctadecanoyl, n-C18:0) + 0.010648 cardiolipin (14-methyl-hexadecanoyl, anteiso-C17) + 0.010648 cardiolipin (15-methyl-hexadecanoyl, iso-C17) + 0.0030965 CoA + 0.0030965 Co2+ + 0.025011 core oligosaccharide lipid A + 0.084104 CTP + 0.0030965 Cu2+ + 0.076147 L-cysteine + 0.019483 dATP + 0.012562 dCTP + 0.012562 dGTP + DNA replication + 0.02504 dTDP-L-rhamnose + 0.019483 dTTP + 0.0030965 FAD + 0.0030965 Fe2+ + 0.0030965 Fe3+ + 0.21909 L-glutamine + 0.21909 L-glutamate + 0.50987 Glycine + 0.0030965 Reduced glutathione + 0.13541 GTP + 35.5403 H2O + 0.079264 L-histidine + 0.2418 L-isoleucine + 0.0030965 potassium + 0.02504 KDO(2)-lipid IV(A) with laurate + 0.37539 L-leucine + 0.28544 L-lysine + 0.1278 L-methionine + 0.0030965 magnesium + 0.0030965 Mn2+ + 0.0030965 Menaquinone 8 + 0.0030965 NAD+ + 0.0030965 NADP+ + 0.010648 phosphatidylethanolamine (dioctadecanoyl, n-C18:0) + 0.010648 Phosphatidylethanolamine (14-methyl-hexadecanoyl, anteiso-C17) + 0.010648 Phosphatidylethanolamine (15-methyl-hexadecanoyl, iso-C17) + 0.010648 Phosphatidylglycerol (dioctadecanoyl, n-C18:0) + 0.010648 Phosphatidylglycerol (14-methyl-hexadecanoyl, anteiso-C17) + 0.010648 Phosphatidylglycerol (15-methyl-hexadecanoyl, iso-C17) + 0.15452 L-phenylalanine + 0.0030965 Protoheme + 0.18435 L-proline + Protein biosynthesis + 0.0030965 Putrescine + 0.0030965 Pyridoxal 5-phosphate + 0.0030965 Ubiquinone-8 + 0.0030965 Riboflavin + RNA transcription + 0.17946 L-serine + 0.0030965 Siroheme + 0.0030965 sulfate + 0.0030965 Spermidine + 0.0030965 5,6,7,8-Tetrahydrofolate + 0.0030965 Thiamine diphosphate + 0.21107 L-threonine + 0.047202 L-tryptophan + 0.12068 L-tyrosine + 0.025011 Undecaprenyl diphosphate + 0.090832 UTP + 0.35223 L-valine + 0.0030965 Zinc => 0.025011 Peptidoglycan polymer (n-1 subunits) + 40 ADP + 0.0030965 apoprotein + Produced biomass + 0.0030965 Cobinamide + 0.0030965 5,6-Dimethylbenzimidazole + 40 H+ + 39.9969 phosphate + 0.48461 Diphosphate  (cytoplasm)